YL2 (AGStecher/OMM12-Resource): GDP-mannose biosynthesis
Organism: Bifidobacterium animalis
4 reactions and 1 gene.

1. D-glucose-6-phosphate aldose-ketose-isomerase, EC 5.3.1.9
   D-glucose-6-phosphate <=> D-fructose-6-phosphate  (cytosol)
   Genes: QQQ90637_1

2. beta-D-Glucose 6-phosphate ketol-isomerase, EC 5.3.1.9
   beta-D-Glucose 6-phosphate <=> D-fructose-6-phosphate  (cytosol)
   Genes: QQQ90637_1

3. alpha-D-Glucose 6-phosphate ketol-isomerase, EC 5.3.1.9
   D-glucose-6-phosphate <=> beta-D-Glucose 6-phosphate  (cytosol)
   Genes: QQQ90637_1

4. alpha-D-Glucose 6-phosphate ketol-isomerase, EC 5.3.1.9
   6-O-phosphonato-alpha-D-glucopyranose <=> 6-O-phosphonato-beta-D-fructofuranose  (cytosol)
   Genes: QQQ90637_1